# Biosynthesis of cofactors - Candidatus Vallotia laricis
KEGG pathway vla01240
Organism: Candidatus Vallotia laricis (Prokaryotes > Bacteria > Betaproteobacteria > Vallotiella)
Projected from a reference pathway through KEGG orthologs, so not all of it need apply to this organism.
Class: Pathway map

Tetrahydrofolate biosynthesis, GTP => THF (module M00126, complete in this genome)
1) GTP => Formamidopyrimidine nucleoside triphosphate. GTP + H2O <=> Formamidopyrimidine nucleoside triphosphate (R00428, EC 3.5.4.16). Catalysed by GTP cyclohydrolase IB: folE2 (GKR41_00528).
2) Formamidopyrimidine nucleoside triphosphate => 2,5-Diaminopyrimidine nucleoside triphosphate. Formamidopyrimidine nucleoside triphosphate + H2O <=> 2,5-Diaminopyrimidine nucleoside triphosphate + Formate (R05046, EC 3.5.4.16). Catalysed by GTP cyclohydrolase IB: folE2.
3) 2,5-Diaminopyrimidine nucleoside triphosphate <=> 2,5-Diamino-6-(5'-triphosphoryl-3',4'-trihydroxy-2'-oxopentyl)-amino-4-oxopyrimidine (R05048, EC 3.5.4.16). Catalysed by GTP cyclohydrolase IB: folE2.
4) 2,5-Diamino-6-(5'-triphosphoryl-3',4'-trihydroxy-2'-oxopentyl)-amino-4-oxopyrimidine => 7,8-Dihydroneopterin 3'-triphosphate. 7,8-Dihydroneopterin 3'-triphosphate + H2O <=> 2,5-Diamino-6-(5'-triphosphoryl-3',4'-trihydroxy-2'-oxopentyl)-amino-4-oxopyrimidine (R04639, EC 3.5.4.16). Catalysed by GTP cyclohydrolase IB: folE2.
5) 7,8-Dihydroneopterin 3'-triphosphate => Dihydroneopterin phosphate. 7,8-Dihydroneopterin 3'-triphosphate + H2O <=> Dihydroneopterin phosphate + Diphosphate (R04638, EC 3.6.1.67). Catalysed by dihydroneopterin triphosphate diphosphatase: nudB (GKR41_00697).
6) Dihydroneopterin phosphate => 7,8-Dihydroneopterin. Reaction R04621. No gene is listed for this step.
7) 7,8-Dihydroneopterin => 6-(Hydroxymethyl)-7,8-dihydropterin. 7,8-Dihydroneopterin <=> Glycolaldehyde + 6-(Hydroxymethyl)-7,8-dihydropterin (R03504, EC 4.1.2.25). Catalysed by 7,8-dihydroneopterin aldolase/epimerase/oxygenase: folb (GKR41_00029).
8) 6-(Hydroxymethyl)-7,8-dihydropterin => 6-Hydroxymethyl-7,8-dihydropterin diphosphate. ATP + 6-(Hydroxymethyl)-7,8-dihydropterin <=> AMP + 6-Hydroxymethyl-7,8-dihydropterin diphosphate (R03503, EC 2.7.6.3). Catalysed by 2-amino-4-hydroxy-6-hydroxymethyldihydropteridine diphosphokinase: folK (GKR41_00207).
9) From the product of step 7: 6-(Hydroxymethyl)-7,8-dihydropterin => Dihydropteroate. 6-(Hydroxymethyl)-7,8-dihydropterin + 4-Aminobenzoate <=> Dihydropteroate + H2O (R03066, EC 2.5.1.15). Catalysed by dihydropteroate synthase: folP (GKR41_00545).
10) From the product of step 8: 6-Hydroxymethyl-7,8-dihydropterin diphosphate => Dihydropteroate. 6-Hydroxymethyl-7,8-dihydropterin diphosphate + 4-Aminobenzoate <=> Diphosphate + Dihydropteroate (R03067, EC 2.5.1.15). Catalysed by dihydropteroate synthase: folP.
11) Dihydropteroate => Dihydrofolate. ATP + Dihydropteroate + L-Glutamate <=> ADP + Orthophosphate + Dihydrofolate (R02237, EC 6.3.2.12, 6.3.2.17). Catalysed by dihydrofolate synthase / folylpolyglutamate synthase: folC (GKR41_00331).
12) Dihydrofolate <=> Tetrahydrofolate. Tetrahydrofolate + NAD+ <=> Dihydrofolate + NADH + H+ (R00936, EC 1.5.1.3). Catalysed by dihydrofolate reductase: dfrA (GKR41_00591). Alternatively: Tetrahydrofolate + NADP+ <=> Dihydrofolate + NADPH + H+ (R00939, EC 1.5.1.3). Catalysed by dihydrofolate reductase: dfrA.

Pyrimidine ribonucleotide biosynthesis, UMP => UDP/UTP,CDP/CTP (module M00052, complete in this genome)
1) UMP <=> UDP. ATP + UMP <=> ADP + UDP (R00158, EC 2.7.4.22). Catalysed by uridylate kinase: pyrH (GKR41_00430).
2) UDP <=> UTP. ATP + UDP <=> ADP + UTP (R00156, EC 2.7.4.6). Catalysed by nucleoside-diphosphate kinase: ndk (GKR41_00488).
3) UTP => CTP. ATP + UTP + Ammonia <=> ADP + Orthophosphate + CTP (R00571, EC 6.3.4.2). Catalysed by CTP synthase: pyrG (GKR41_00363). Alternatively: ATP + UTP + L-Glutamine + H2O <=> ADP + Orthophosphate + CTP + L-Glutamate (R00573, EC 6.3.4.2). Catalysed by CTP synthase: pyrG.
4) CTP <=> CDP. ATP + CDP <=> ADP + CTP (R00570, EC 2.7.4.6). Catalysed by nucleoside-diphosphate kinase: ndk.

Coenzyme A biosynthesis, pantothenate => CoA (module M00120, complete in this genome)
1) Pantothenate => D-4'-Phosphopantothenate. ATP + Pantothenate <=> ADP + D-4'-Phosphopantothenate (R03018, EC 2.7.1.33). Catalysed by type III pantothenate kinase: coaX (GKR41_00738).
2) D-4'-Phosphopantothenate => (R)-4'-Phosphopantothenoyl-L-cysteine. CTP + D-4'-Phosphopantothenate + L-Cysteine <=> CMP + Diphosphate + (R)-4'-Phosphopantothenoyl-L-cysteine (R04231, EC 6.3.2.5). Catalysed by phosphopantothenoylcysteine decarboxylase / phosphopantothenate---cysteine ligase: coaBC (GKR41_00228).
3) (R)-4'-Phosphopantothenoyl-L-cysteine => Pantetheine 4'-phosphate. (R)-4'-Phosphopantothenoyl-L-cysteine <=> Pantetheine 4'-phosphate + CO2 (R03269, EC 4.1.1.36). Catalysed by phosphopantothenoylcysteine decarboxylase / phosphopantothenate---cysteine ligase: coaBC.
4) Pantetheine 4'-phosphate => Dephospho-CoA. ATP + Pantetheine 4'-phosphate <=> Diphosphate + Dephospho-CoA (R03035, EC 2.7.7.3). Catalysed by pantetheine-phosphate adenylyltransferase: coaD (GKR41_00713).
5) Dephospho-CoA => CoA. ATP + Dephospho-CoA <=> ADP + CoA (R00130, EC 2.7.1.24). Catalysed by dephospho-CoA kinase: coaE (GKR41_00146).

Adenine ribonucleotide biosynthesis, IMP => ADP,ATP (module M00049, complete in this genome)
1) IMP => N6-(1,2-Dicarboxyethyl)-AMP. GTP + IMP + L-Aspartate <=> GDP + Orthophosphate + N6-(1,2-Dicarboxyethyl)-AMP (R01135, EC 6.3.4.4). Catalysed by adenylosuccinate synthase: purA (GKR41_00476).
2) N6-(1,2-Dicarboxyethyl)-AMP => AMP. N6-(1,2-Dicarboxyethyl)-AMP <=> Fumarate + AMP (R01083, EC 4.3.2.2). Catalysed by adenylosuccinate lyase: purB (GKR41_00191).
3) AMP => ADP. ATP + AMP <=> 2 ADP (R00127, EC 2.7.4.3). Catalysed by adenylate kinase: adk (GKR41_00221).
4) ADP => ATP. ATP + NDP <=> ADP + Nucleoside triphosphate (R00331, EC 2.7.4.6). Catalysed by nucleoside-diphosphate kinase: ndk.

Lipoic acid biosynthesis, plants and bacteria, octanoyl-ACP => dihydrolipoyl-E2/H (module M00881, complete in this genome)
1) Octanoyl-[acp] => [Lipoyl-carrier protein E2]-N6-octanoyl-L-lysine. Octanoyl-[acp] + Lipoyl-carrier protein E2 <=> [Lipoyl-carrier protein E2]-N6-octanoyl-L-lysine + Acyl-carrier protein (R12427, EC 2.3.1.181). Catalysed by lipoyl(octanoyl) transferase: lipB (GKR41_00734).
2) [Lipoyl-carrier protein E2]-N6-octanoyl-L-lysine => Enzyme N6-(dihydrolipoyl)lysine. [Lipoyl-carrier protein E2]-N6-octanoyl-L-lysine + [Fe-S] cluster scaffold protein carrying a [4Fe-4S]2+ cluster + 2 S-Adenosyl-L-methionine + 2 Reduced [2Fe-2S] ferredoxin + 8 H+ <=> Enzyme N6-(dihydrolipoyl)lysine + [Fe-S] cluster scaffold protein + 2 Hydrogen sulfide + 4 Fe2+ + 2 L-Methionine + 2 5'-Deoxyadenosine + 2 Oxidized [2Fe-2S] ferredoxin (R12423, EC 2.8.1.8). Catalysed by lipoyl synthase: lipA (GKR41_00733).
3) From the substrate of step 1: Octanoyl-[acp] => [Glycine cleavage system H]-N6-octanoyl-L-lysine. Octanoyl-[acp] + Glycine cleavage system H <=> [Glycine cleavage system H]-N6-octanoyl-L-lysine + Acyl-carrier protein (R12428, EC 2.3.1.181). Catalysed by lipoyl(octanoyl) transferase: lipB.
4) [Glycine cleavage system H]-N6-octanoyl-L-lysine => Dihydrolipoylprotein. [Glycine cleavage system H]-N6-octanoyl-L-lysine + [Fe-S] cluster scaffold protein carrying a [4Fe-4S]2+ cluster + 2 S-Adenosyl-L-methionine + 2 Reduced [2Fe-2S] ferredoxin + 8 H+ <=> Dihydrolipoylprotein + [Fe-S] cluster scaffold protein + 2 Hydrogen sulfide + 4 Fe2+ + 2 L-Methionine + 2 5'-Deoxyadenosine + 2 Oxidized [2Fe-2S] ferredoxin (R12424, EC 2.8.1.8). Catalysed by lipoyl synthase: lipA.

Glutathione biosynthesis, glutamate => glutathione (module M00118, complete in this genome)
1) L-Glutamate => gamma-L-Glutamyl-L-cysteine. ATP + L-Glutamate + L-Cysteine <=> ADP + Orthophosphate + gamma-L-Glutamyl-L-cysteine (R00894, EC 6.3.2.2). Catalysed by glutamate---cysteine ligase: gshA (GKR41_00004).
2) gamma-L-Glutamyl-L-cysteine => Glutathione. ATP + gamma-L-Glutamyl-L-cysteine + Glycine <=> ADP + Orthophosphate + Glutathione (R00497, EC 6.3.2.3). Catalysed by glutathione synthase: gshB (GKR41_00730).

Pimeloyl-ACP biosynthesis, BioC-BioH pathway, malonyl-ACP => pimeloyl-ACP (module M00572, partly present)
1) Malonyl-[acyl-carrier protein] => Malonyl-[acp] methyl ester. S-Adenosyl-L-methionine + Malonyl-[acyl-carrier protein] <=> S-Adenosyl-L-homocysteine + Malonyl-[acp] methyl ester (R09543, EC 2.1.1.197). Catalysed by malonyl-CoA O-methyltransferase: GKR41_00721.
2) Malonyl-[acp] methyl ester => 3-Ketoglutaryl-[acp] methyl ester. Malonyl-[acp] methyl ester + Malonyl-[acyl-carrier protein] <=> 3-Ketoglutaryl-[acp] methyl ester + CO2 + Acyl-carrier protein (R10115, EC 2.3.1.179). Catalysed by 3-oxoacyl-[acyl-carrier-protein] synthase II: fabF (GKR41_00574).
3) 3-Ketoglutaryl-[acp] methyl ester => 3-Hydroxyglutaryl-[acp] methyl ester. 3-Ketoglutaryl-[acp] methyl ester + NADPH + H+ <=> 3-Hydroxyglutaryl-[acp] methyl ester + NADP+ (R10116, EC 1.1.1.100). Catalysed by 3-oxoacyl-[acyl-carrier protein] reductase: fabG (GKR41_00576).
4) 3-Hydroxyglutaryl-[acp] methyl ester => Enoylglutaryl-[acp] methyl ester. 3-Hydroxyglutaryl-[acp] methyl ester <=> Enoylglutaryl-[acp] methyl ester + H2O (R10117, EC 4.2.1.59). Catalysed by 3-hydroxyacyl-[acyl-carrier-protein] dehydratase: fabZ (GKR41_00422).
5) Enoylglutaryl-[acp] methyl ester => Glutaryl-[acp] methyl ester. Enoylglutaryl-[acp] methyl ester + NADPH + H+ <=> Glutaryl-[acp] methyl ester + NADP+ (R10118, EC 1.3.1.10). Catalysed by enoyl-[acyl-carrier protein] reductase I: fabI (GKR41_00502).
6) Glutaryl-[acp] methyl ester => 3-Ketopimeloyl-[acp] methyl ester. Glutaryl-[acp] methyl ester + Malonyl-[acyl-carrier protein] <=> 3-Ketopimeloyl-[acp] methyl ester + CO2 + Acyl-carrier protein (R10119, EC 2.3.1.179). Catalysed by 3-oxoacyl-[acyl-carrier-protein] synthase II: fabF.
7) 3-Ketopimeloyl-[acp] methyl ester => 3-Hydroxypimeloyl-[acp] methyl ester. 3-Ketopimeloyl-[acp] methyl ester + NADPH + H+ <=> 3-Hydroxypimeloyl-[acp] methyl ester + NADP+ (R10120, EC 1.1.1.100). Catalysed by 3-oxoacyl-[acyl-carrier protein] reductase: fabG.
8) 3-Hydroxypimeloyl-[acp] methyl ester => Enoylpimeloyl-[acp] methyl ester. 3-Hydroxypimeloyl-[acp] methyl ester <=> Enoylpimeloyl-[acp] methyl ester + H2O (R10121, EC 4.2.1.59). Catalysed by 3-hydroxyacyl-[acyl-carrier-protein] dehydratase: fabZ.
9) Enoylpimeloyl-[acp] methyl ester => Pimeloyl-[acyl-carrier protein] methyl ester. Enoylpimeloyl-[acp] methyl ester + NADPH + H+ <=> Pimeloyl-[acyl-carrier protein] methyl ester + NADP+ (R10122, EC 1.3.1.10). Catalysed by enoyl-[acyl-carrier protein] reductase I: fabI.
10) Pimeloyl-[acyl-carrier protein] methyl ester => Pimeloyl-[acyl-carrier protein]. Reaction R09725. No gene is listed for this step.

Riboflavin biosynthesis, plants and bacteria, GTP => riboflavin/FMN/FAD (module M00125, partly present)
1) GTP => 2,5-Diamino-6-(5-phospho-D-ribosylamino)pyrimidin-4(3H)-one. GTP + 4 H2O <=> Formate + 2,5-Diamino-6-(5-phospho-D-ribosylamino)pyrimidin-4(3H)-one + 2 Orthophosphate (R00425, EC 3.5.4.25). Catalysed by 3,4-dihydroxy 2-butanone 4-phosphate synthase / GTP cyclohydrolase II: ribBA (GKR41_00629).
2) 2,5-Diamino-6-(5-phospho-D-ribosylamino)pyrimidin-4(3H)-one => 5-Amino-6-(5'-phosphoribosylamino)uracil. 2,5-Diamino-6-(5-phospho-D-ribosylamino)pyrimidin-4(3H)-one + H2O <=> 5-Amino-6-(5'-phosphoribosylamino)uracil + Ammonia (R03459, EC 3.5.4.26). Catalysed by diaminohydroxyphosphoribosylaminopyrimidine deaminase / 5-amino-6-(5-phosphoribosylamino)uracil reductase: ribD (GKR41_00627).
3) 5-Amino-6-(5'-phosphoribosylamino)uracil => 5-Amino-6-(5'-phospho-D-ribitylamino)uracil. 5-Amino-6-(5'-phospho-D-ribitylamino)uracil + NADP+ <=> 5-Amino-6-(5'-phosphoribosylamino)uracil + NADPH + H+ (R03458, EC 1.1.1.193). Catalysed by diaminohydroxyphosphoribosylaminopyrimidine deaminase / 5-amino-6-(5-phosphoribosylamino)uracil reductase: ribD.
4) 5-Amino-6-(5'-phospho-D-ribitylamino)uracil => 5-Amino-6-(1-D-ribitylamino)uracil. Reaction R07280. No gene is listed for this step.
5) New starting compound: D-Ribulose 5-phosphate => L-3,4-Dihydroxybutan-2-one 4-phosphate. D-Ribulose 5-phosphate <=> L-3,4-Dihydroxybutan-2-one 4-phosphate + Formate (R07281, EC 4.1.99.12). Catalysed by 3,4-dihydroxy 2-butanone 4-phosphate synthase / GTP cyclohydrolase II: ribBA.
6) 5-Amino-6-(1-D-ribitylamino)uracil + L-3,4-Dihydroxybutan-2-one 4-phosphate => 6,7-Dimethyl-8-(D-ribityl)lumazine. 5-Amino-6-(1-D-ribitylamino)uracil + L-3,4-Dihydroxybutan-2-one 4-phosphate <=> 6,7-Dimethyl-8-(D-ribityl)lumazine + 2 H2O + Orthophosphate (R04457, EC 2.5.1.78). Catalysed by 6,7-dimethyl-8-ribityllumazine synthase: ribH (GKR41_00630).
7) 6,7-Dimethyl-8-(D-ribityl)lumazine => Riboflavin. 2 6,7-Dimethyl-8-(D-ribityl)lumazine <=> Riboflavin + 5-Amino-6-(1-D-ribitylamino)uracil (R00066, EC 2.5.1.9). Catalysed by riboflavin synthase: ribE (GKR41_00628).
8) Riboflavin => FMN. ATP + Riboflavin <=> ADP + FMN (R00549, EC 2.7.1.26). Catalysed by riboflavin kinase / FMN adenylyltransferase: ribF (GKR41_00231).
9) FMN => FAD. ATP + FMN <=> Diphosphate + FAD (R00161, EC 2.7.7.2). Catalysed by riboflavin kinase / FMN adenylyltransferase: ribF.

De novo pyrimidine biosynthesis, glutamine (+ PRPP) => UMP (module M00051, partly present)
1) L-Glutamine => Carbamoyl phosphate. 2 ATP + L-Glutamine + HCO3- + H2O <=> 2 ADP + Orthophosphate + L-Glutamate + Carbamoyl phosphate (R00575, EC 6.3.5.5). Catalysed by carbamoyl-phosphate synthase large subunit: carB (GKR41_00551); carbamoyl-phosphate synthase small subunit: carA (GKR41_00552).
2) Carbamoyl phosphate => N-Carbamoyl-L-aspartate. Carbamoyl phosphate + L-Aspartate <=> Orthophosphate + N-Carbamoyl-L-aspartate (R01397, EC 2.1.3.2). Catalysed by aspartate carbamoyltransferase catalytic subunit: pyrB (GKR41_00642).
3) N-Carbamoyl-L-aspartate => (S)-Dihydroorotate. (S)-Dihydroorotate + H2O <=> N-Carbamoyl-L-aspartate (R01993, EC 3.5.2.3). Catalysed by dihydroorotase: pyrC' (GKR41_00641), pyrC (GKR41_00693).
4) (S)-Dihydroorotate => Orotate. (S)-Dihydroorotate + Quinone <=> Orotate + Hydroquinone (R01868, EC 1.3.5.2). Catalysed by dihydroorotate dehydrogenase: pyrD (GKR41_00383).
5) Orotate + 5-Phospho-alpha-D-ribose 1-diphosphate => Orotidine 5'-phosphate. Orotidine 5'-phosphate + Diphosphate <=> Orotate + 5-Phospho-alpha-D-ribose 1-diphosphate (R01870, EC 2.4.2.10). Catalysed by orotate phosphoribosyltransferase: pyrE (GKR41_00033).
6) Orotidine 5'-phosphate => UMP. Orotidine 5'-phosphate <=> UMP + CO2 (R00965, EC 4.1.1.23). Catalysed by orotidine-5'-phosphate decarboxylase: pyrF (GKR41_00169).

Pyridoxal phosphate biosynthesis, erythrose-4P => pyridoxal-P (module M00124, partly present)
1) D-Erythrose 4-phosphate <=> 4-Phospho-D-erythronate. Reaction R01825. No gene is listed for this step.
2) 4-Phospho-D-erythronate <=> 2-Oxo-3-hydroxy-4-phosphobutanoate. Reaction R04210. No gene is listed for this step.
3) 2-Oxo-3-hydroxy-4-phosphobutanoate <=> O-Phospho-4-hydroxy-L-threonine. Reaction R05085. No gene is listed for this step.
4) O-Phospho-4-hydroxy-L-threonine => 2-Amino-3-oxo-4-phosphonooxybutyrate. O-Phospho-4-hydroxy-L-threonine + NAD+ <=> 2-Amino-3-oxo-4-phosphonooxybutyrate + NADH + H+ (R05681, EC 1.1.1.262). Catalysed by 4-hydroxythreonine-4-phosphate dehydrogenase: pdxA (GKR41_00680).
5) 2-Amino-3-oxo-4-phosphonooxybutyrate => 3-Amino-2-oxopropyl phosphate. 2-Amino-3-oxo-4-phosphonooxybutyrate <=> 3-Amino-2-oxopropyl phosphate + CO2 (R07406, EC 1.1.1.262). Catalysed by 4-hydroxythreonine-4-phosphate dehydrogenase: pdxA.
6) 3-Amino-2-oxopropyl phosphate => Pyridoxine phosphate. 3-Amino-2-oxopropyl phosphate + 1-Deoxy-D-xylulose 5-phosphate <=> Pyridoxine phosphate + Orthophosphate + 2 H2O (R05838, EC 2.6.99.2). Catalysed by pyridoxine 5-phosphate synthase: pdxJ (GKR41_00566).
7) Pyridoxine phosphate => Pyridoxal phosphate. Pyridoxine phosphate + Oxygen <=> Hydrogen peroxide + Pyridoxal phosphate (R00278, EC 1.4.3.5). Catalysed by pyridoxamine 5'-phosphate oxidase: pdxH (GKR41_00543).

C1-unit interconversion, prokaryotes (module M00140, partly present)
1) Tetrahydrofolate => 5,10-Methylenetetrahydrofolate. 5,10-Methylenetetrahydrofolate + Glycine + H2O <=> Tetrahydrofolate + L-Serine (R00945, EC 2.1.2.1). Catalysed by glycine hydroxymethyltransferase: glyA1 (GKR41_00336).
2) 5,10-Methylenetetrahydrofolate <=> 5,10-Methenyltetrahydrofolate. 5,10-Methylenetetrahydrofolate + NADP+ <=> 5,10-Methenyltetrahydrofolate + NADPH (R01220, EC 1.5.1.5). Catalysed by methylenetetrahydrofolate dehydrogenase (NADP+) / methenyltetrahydrofolate cyclohydrolase: folD (GKR41_00344).
3) 5,10-Methenyltetrahydrofolate <=> 10-Formyltetrahydrofolate. 5,10-Methenyltetrahydrofolate + H2O <=> 10-Formyltetrahydrofolate + H+ (R01655, EC 3.5.4.9). Catalysed by methylenetetrahydrofolate dehydrogenase (NADP+) / methenyltetrahydrofolate cyclohydrolase: folD.
4) 10-Formyltetrahydrofolate => Tetrahydrofolate. Reaction R00943. No gene is listed for this step.

Biotin biosynthesis, pimeloyl-ACP/CoA => biotin (module M00123, partly present)
1) Pimeloyl-[acyl-carrier protein] => 8-Amino-7-oxononanoate. Reaction R10124. No gene is listed for this step.
2) New starting compound: Pimeloyl-CoA => 8-Amino-7-oxononanoate. Reaction R03210. No gene is listed for this step.
3) 8-Amino-7-oxononanoate => 7,8-Diaminononanoate. S-Adenosyl-L-methionine + 8-Amino-7-oxononanoate <=> S-Adenosyl-4-methylthio-2-oxobutanoate + 7,8-Diaminononanoate (R03231, EC 2.6.1.62). Catalysed by adenosylmethionine---8-amino-7-oxononanoate aminotransferase: bioA (GKR41_00745).
4) 7,8-Diaminononanoate => Dethiobiotin. ATP + 7,8-Diaminononanoate + CO2 <=> ADP + Orthophosphate + Dethiobiotin (R03182, EC 6.3.3.3). Catalysed by dethiobiotin synthetase: bioD1 (GKR41_00746).
5) Dethiobiotin => Biotin. Dethiobiotin + Sulfur donor + 2 S-Adenosyl-L-methionine + 2 e- + 2 H+ <=> Biotin + 2 L-Methionine + 2 5'-Deoxyadenosine (R01078, EC 2.8.1.6). Catalysed by biotin synthase: bioB (GKR41_00412).

Further reactions
* L-Glutamate => L-Glutamyl-tRNA(Glu). tRNA(Glu) + L-Glutamate + ATP <=> L-Glutamyl-tRNA(Glu) + Diphosphate + AMP (R05578, EC 6.1.1.17). Catalysed by glutamyl-tRNA synthetase: gltX (GKR41_00501).
* Thiamin monophosphate => Thiamin diphosphate. ATP + Thiamin monophosphate <=> ADP + Thiamin diphosphate (R00617, EC 2.7.4.16). Catalysed by thiamine-monophosphate kinase: thiL (GKR41_00171).
* Nicotinate D-ribonucleotide => Deamino-NAD+. ATP + Nicotinate D-ribonucleotide <=> Diphosphate + Deamino-NAD+ (R03005, EC 2.7.7.18). Catalysed by nicotinate-nucleotide adenylyltransferase: nadD (GKR41_00280).
* Deamino-NAD+ => NAD+. ATP + Deamino-NAD+ + L-Glutamine + H2O <=> AMP + Diphosphate + NAD+ + L-Glutamate (R00257, EC 6.3.5.1). Catalysed by NAD+ synthase (glutamine-hydrolysing): nadE (GKR41_00258).
* D-Glucose 1-phosphate => UDP-glucose. UTP + D-Glucose 1-phosphate <=> Diphosphate + UDP-glucose (R00289, EC 2.7.7.9). Catalysed by UTP--glucose-1-phosphate uridylyltransferase: gtaB (GKR41_00538).
* L-Valine <=> 3-Methyl-2-oxobutanoic acid. L-Valine + 2-Oxoglutarate <=> 3-Methyl-2-oxobutanoic acid + L-Glutamate (R01214, EC 2.6.1.42). Catalysed by branched-chain amino acid aminotransferase: ilvE (GKR41_00665).
* 8-Amino-7-(carboxyamino)nonanoate => Dethiobiotin. 8-Amino-7-(carboxyamino)nonanoate + ATP <=> Dethiobiotin + ADP + Orthophosphate (R12934, EC 6.3.3.3). Catalysed by dethiobiotin synthetase: bioD1.
* GTP => 7,8-Dihydroneopterin 3'-triphosphate. GTP + H2O <=> 7,8-Dihydroneopterin 3'-triphosphate + Formate (R00424, EC 3.5.4.16). Catalysed by GTP cyclohydrolase IB: folE2.
* NAD+ => NADP+. ATP + NAD+ <=> ADP + NADP+ (R00104, EC 2.7.1.23). Catalysed by NAD+ kinase: nadK (GKR41_00203).
* Dihydrofolate <=> Folate. Dihydrofolate + NAD+ <=> Folate + NADH + H+ (R02235, EC 1.5.1.3). Catalysed by dihydrofolate reductase: dfrA.
* Folate => Tetrahydrofolate. Tetrahydrofolate + 2 NAD+ <=> Folate + 2 NADH + 2 H+ (R00937, EC 1.5.1.3). Catalysed by dihydrofolate reductase: dfrA.
* Tetrahydrofolate <=> THF-L-glutamate. ATP + Tetrahydrofolate + L-Glutamate <=> ADP + Orthophosphate + THF-L-glutamate (R00942, EC 6.3.2.17). Catalysed by dihydrofolate synthase / folylpolyglutamate synthase: folC.
* Folate => Tetrahydrofolate. Tetrahydrofolate + 2 NADP+ <=> Folate + 2 NADPH + 2 H+ (R00940, EC 1.5.1.3). Catalysed by dihydrofolate reductase: dfrA.
* Dihydrofolate <=> Folate. Dihydrofolate + NADP+ <=> Folate + NADPH + H+ (R02236, EC 1.5.1.3). Catalysed by dihydrofolate reductase: dfrA.
* Enzyme N6-(dihydrolipoyl)lysine <=> Enzyme N6-(lipoyl)lysine. Enzyme N6-(dihydrolipoyl)lysine + NAD+ <=> Enzyme N6-(lipoyl)lysine + NADH + H+ (R07618, EC 1.8.1.4). Catalysed by dihydrolipoyl dehydrogenase: lpdA (GKR41_00347), lpdG (GKR41_00446).
* L-Methionine => S-Adenosyl-L-methionine. Orthophosphate + Diphosphate + S-Adenosyl-L-methionine <=> ATP + L-Methionine + H2O (R00177, EC 2.5.1.6). Catalysed by S-adenosylmethionine synthetase: metK (GKR41_00761).
* Nicotinate => Nicotinate D-ribonucleotide. Nicotinate D-ribonucleotide + Diphosphate + ADP + Orthophosphate <=> Nicotinate + 5-Phospho-alpha-D-ribose 1-diphosphate + ATP + H2O + H+ (R01724, EC 6.3.4.21). Catalysed by nicotinate phosphoribosyltransferase: pncB2 (GKR41_00586).
* L-Cysteine => [Enzyme]-S-sulfanylcysteine. [Enzyme]-cysteine + L-Cysteine <=> [Enzyme]-S-sulfanylcysteine + L-Alanine (R07460, EC 2.8.1.7). Catalysed by cysteine desulfurase: iscS (GKR41_00350).
* 7,8-Dihydrobiopterin => Tetrahydrobiopterin. Tetrahydrobiopterin + NADP+ <=> 7,8-Dihydrobiopterin + NADPH + H+ (R11765, EC 1.5.1.3). Catalysed by dihydrofolate reductase: dfrA.
* THF-polyglutamate <=> THF-polyglutamate. ATP + THF-polyglutamate(n) + L-Glutamate <=> ADP + Orthophosphate + THF-polyglutamate(n+1) (R04241, EC 6.3.2.17). Catalysed by dihydrofolate synthase / folylpolyglutamate synthase: folC.

Modules complete in this genome
* Tetrahydrofolate biosynthesis, GTP => THF (M00126)
* Adenine ribonucleotide biosynthesis, IMP => ADP,ATP (M00049)
* Pyrimidine ribonucleotide biosynthesis, UMP => UDP/UTP,CDP/CTP (M00052)
* Glutathione biosynthesis, glutamate => glutathione (M00118)
* Coenzyme A biosynthesis, pantothenate => CoA (M00120)
* Lipoic acid biosynthesis, plants and bacteria, octanoyl-ACP => dihydrolipoyl-E2/H (M00881)
